39778.224 (emmamglass/PATHGENN), a genome-scale metabolic model of Veillonella dispar: subsystems with one or two reactions
The model file names no subsystems; reactions are grouped by the subsystem or pathway that their identifiers have in BiGG, VMH, KEGG or MetaCyc, so a group may be only a fragment of its pathway.
Gene identifiers with a prefix, such as nin:NADRNF5_1431, appear to be sequence matches in KEGG and can belong to other species.

1. FMNH2:NAD+ oxidoreductase, EC 1.5.1.-, 1.5.1.29, 1.5.1.39
   NAD + FMNH2 ⇌ NADH + FMN + H+  (cytosol)
   Genes: nin:NADRNF5_1431 or sala:ESZ53_04855
2. FMN reductase, EC 1.5.1.-, 1.5.1.29, 1.5.1.38
   NADPH + FMN + H+ ⇌ NADP + FMNH2  (cytosol)
   Genes: nin:NADRNF5_1431 or sala:ESZ53_04855
Subsystem: Butirosin and neomycin biosynthesis

1. S-Methyl-5'-Thioadenosine Amidohydrolase, EC 3.5.4.31
   5-Methylthioadenosine + H2O + H+ ⇌ 5'-Deoxy-5'-methylthioinosine + NH3  (cytosol)
   Genes: vdn:NCTC11831_01001 or barc:AOA65_0827
Subsystem: S-methyl-5'-thioadenosine degradation III

1. ATP:molybdopterin adenylyltransferase, EC 2.7.7.75
   Molybdopterin + ATP ⇌ 5'-O-{[({[(5aR,8R,9aR)-2-amino-4-oxo-6-sulfanyl-7-sulfido-3,5,5a,8,9a,10-hexahydro-4H-pyrano[3,2-g]pteridin-8-yl]methoxy}phosphinato)oxy]phosphinato}adenosine + PPi  (cytosol)
   Genes: vdn:NCTC11831_01468 or toc:Toce_0276
2. Adenylyl-Molybdopterin:Molybdate Molybdate Transferase (Amp-Forming), EC 2.10.1.1
   Molybdate + 5'-O-{[({[(5aR,8R,9aR)-2-amino-4-oxo-6-sulfanyl-7-sulfido-3,5,5a,8,9a,10-hexahydro-4H-pyrano[3,2-g]pteridin-8-yl]methoxy}phosphinato)oxy]phosphinato}adenosine + H+ ⇌ Mo-molybdopterin + H2O + AMP  (cytosol)
   Genes: stha:NCTC11429_03977 or vdn:NCTC11831_00525 or iva:Isova_2221 or aai:AARI_04680 or lxl:KDY119_02433
Subsystem: molybdenum cofactor biosynthesis

1. Acetyl-Coa C-Acyltransferase, Putative / 3-Ketoacyl-Coa Thiolase, Putative, EC 2.3.1.16, 2.3.1.9
   Butyryl-CoA + Acetyl-CoA ⇌ 3-Oxohexanoyl-CoA + CoA  (cytosol)
   Genes: vdn:NCTC11831_01287
Subsystem: Fatty acid elongation

1. Glu-Trna(Gln):L-Glutamine Amido-Ligase(Adp-Forming), EC 6.3.5.7
   Glu-tRNA(Gln) + H2O + ATP + L-Glutamine ⇌ Gln-tRNA(Gln) + ADP + Phosphate + L-Glutamate + H+  (cytosol)
   Genes: vdn:NCTC11831_00944 or vdn:NCTC11831_00945 or vdn:NCTC11831_00943
2. Asp-tRNA(Asn):L-glutamine amido-ligase (ADP-forming), EC 6.3.5.6
   Asn-tRNA(Asn) + ADP + Phosphate + L-Glutamate + 2 H+ ⇌ Asp-tRNA(Asn) + H2O + ATP + L-Glutamine  (cytosol)
   Genes: vdn:NCTC11831_00944 or vdn:NCTC11831_00945 or vdn:NCTC11831_00943
Subsystem: Aminoacyl-tRNA biosynthesis

1. UDP glucuronic epimerase, EC 5.1.3.6
   UDPglucuronate ⇌ UDPgalacturonate  (cytosol)
   Genes: vdn:NCTC11831_01255 or deo:CAY53_10930
2. Udp-Glucuronate Decarboxylase, EC 4.1.1.35
   H+ + UDPglucuronate → UDP-xylose + CO2  (cytosol)
   Genes: vdn:NCTC11831_01261
Subsystem: Starch and sucrose metabolism

1. 4-isopropenyl-7-methyloxepan-2-one lactonohydrolase, EC 3.1.1.83
   (4S,7R)-4-Isopropenyl-7-methyl-2-oxo-oxepanone + H2O → (3S)-6-Hydroxy-3-isopropenyl-heptanoate + H+  (cytosol)
   Genes: lmoi:VV02_16325 or lmoi:VV02_08280 or kphy:AOZ06_24390
2. Aldehyde:NAD+ oxidoreductase, EC 1.2.1.3
   Perillaldehyde + H2O + NAD ⇌ Perillic acid + NADH + 2 H+  (cytosol)
   Genes: vdn:NCTC11831_01493
Subsystem: Limonene and pinene degradation

1. epsilon-Caprolactone lactonohydrolase, EC 3.1.1.-, 3.1.1.17
   2-Oxepanone + H2O → 6-Hydroxyhexanoate + H+  (cytosol)
   Genes: lmoi:VV02_16325 or lmoi:VV02_08280 or kphy:AOZ06_24390
Subsystem: Caprolactam degradation

1. 4-Carboxymuconolactone carboxy-lyase, EC 4.1.1.44
   4-Carboxymuconolactone + H+ → 3-oxoadipate-enol-lactone + CO2  (cytosol)
   Genes: abaz:P795_8125 or vdn:NCTC11831_01940
2. 4-oxalocrotonate tautomerase, EC 5.3.2.-, 5.3.2.6
   2-Hydroxymuconate ⇌ 4-Oxalocrotonate  (cytosol)
   Genes: vdn:NCTC11831_00840
Subsystem: Benzoate degradation

1. Carbonic acid hydro-lyase, EC 4.2.1.1
   H+ + H2CO3 ⇌ H2O + CO2  (cytosol)
   Genes: mep:MPQ_0512 or vdn:NCTC11831_00220 or vdn:NCTC11831_00510 or mne:D174_11765 or alg:AQULUS_11450
Subsystem: cyanate degradation

1. D-Ribose Pyranase, EC 5.-.-.-, 5.4.99.-, 5.4.99.62
   Ribose ⇌ beta-D-Ribofuranose  (cytosol)
   Genes: vdn:NCTC11831_00108
Subsystem: ribose phosphorylation

1. Propanal:Nad+ Oxidoreductase (Coa-Acylating), EC 1.2.1.-, 1.2.1.87
   NAD + CoA + Propanal ⇌ NADH + H+ + Propionyl-CoA  (cytosol)
   Genes: vdn:NCTC11831_01740
2. 2-Hydroxy-5-Methyl-Cis,Cis-Muconate 2-Oxo-5-Methyl-Cis-Muconate Isomerase, EC 5.3.2.-
   2-Hydroxy-5-methyl-cis,cis-muconate ⇌ 2-Oxo-5-methyl-cis-muconate  (cytosol)
   Genes: vdn:NCTC11831_00840
Subsystem: Xylene degradation

1. Acetyl-Coa:Phosphate Acetyltransferase, EC 2.3.1.8
   Phosphate + Acetyl-CoA ⇌ Acetylphosphate + CoA  (cytosol)
   Genes: vdn:NCTC11831_01878 or rtg:NCTC13098_06494
2. Acetate Kinase (Ec:2.7.2.1), EC 2.7.2.15
   ATP + Acetate ⇌ ADP + Acetylphosphate  (cytosol)
   Genes: vdn:NCTC11831_00645 or achr:C2U31_11105
Subsystem: Taurine and hypotaurine metabolism

1. Phosphoenolpyruvate:glycerone phosphotransferase, EC 2.7.1.121
   Phosphoenolpyruvate + Glycerone → Pyruvate + Glycerone-phosphate  (cytosol)
   Genes: alf:CFBP5473_16445
Subsystem: glycerol degradation V

1. Cmp-3-Deoxy-D-Manno-Oct-2-Ulosonate:(Kdo)2-Lipid Iva 3-Deoxy-D-Manno-Oct-2-Ulosonate Transferase [(2->8) Glycosidic Bond-Forming], EC 2.4.99.14
   CMP-KDO + kdo2-lipid iva ⇌ Kdo3-lipid IVA + CMP + H+  (cytosol)
   Genes: hhl:Halha_2401 or vdn:NCTC11831_01401 or hor:Hore_18890
Subsystem: Kdo transfer to lipid IVA III (Chlamydia)

1. S-Adenosyl-L-Methionine:Caffeoyl-Coa 3-O-Methyltransferase, EC 2.1.1.104
   5-Hydroxyferuloyl-CoA + S-Adenosyl-L-methionine ⇌ Sinapoyl-CoA + S-Adenosyl-homocysteine + H+  (cytosol)
   Genes: bce:BC4378
Subsystem: Phenylpropanoid biosynthesis

1. Sulfatide sulfohydrolase, EC 3.1.6.1, 3.1.6.8
   Sulfatide + H2O ⇌ Cerebroside + Sulfate + H+  (cytosol)
   Genes: vir:X953_15095
Subsystem: Sphingolipid metabolism

1. Estrone 3-sulfate sulfohydrolase, EC 3.1.6.1, 3.1.6.2
   Estrone 3-sulfate + H2O → Estrone + Sulfate + H+  (cytosol)
   Genes: vir:X953_15095
Subsystem: Steroid hormone biosynthesis

1. D-Arginine:2-oxoglutarate aminotransferase, EC 2.6.1.21
   D-Arginine + 2-Oxo acid ⇌ 2-Oxo-5-guanidinopentanoate + D-Amino acid  (cytosol)
   Genes: vdn:NCTC11831_00408
2. D-Ornithine:2-oxoglutarate aminotransferase, EC 2.6.1.21
   D-Ornithine + 2-Oxo acid ⇌ 2-Oxo-5-aminovalerate + D-Amino acid  (cytosol)
   Genes: vdn:NCTC11831_00408
Subsystem: D-Arginine and D-ornithine metabolism

1. D-Lysine:2-oxocarboxylate aminotransferase, EC 2.6.1.21
   D-Lysine + 2-Oxo acid ⇌ 2-Oxo-6-aminocaproate + D-Amino acid  (cytosol)
   Genes: vdn:NCTC11831_00408
Subsystem: Lysine degradation

1. 1-deoxy-1-imino-D-erythrose 4-phosphate synthase, EC 2.2.1.1
   Aminofructose 6-phosphate + ribose-5-phosphate ⇌ Iminoerythrose 4-phosphate + Sedoheptulose7-phosphate  (cytosol)
   Genes: vdn:NCTC11831_01145 or vdn:NCTC11831_01146
Subsystem: Biosynthesis of ansamycins

1. 3-Fumarylpyruvate Fumarylhydrolase, EC 3.7.1.-, 3.7.1.20, 3.7.1.5
   3-Fumarylpyruvate + H2O → Pyruvate + H+ + Fumarate  (cytosol)
   Genes: aul:DCC27_007185
2. 3,4-Dihydroxyphenylglycolaldehyde Reductase, EC 1.1.1.1
   3,4-Dihydroxymandelaldehyde + NADH + H+ ⇌ 3,4-Dihydroxyphenylethyleneglycol + NAD  (cytosol)
   Genes: toc:Toce_0214
Subsystem: Tyrosine metabolism

1. CTP:choline-phosphate cytidylyltransferase, EC 2.7.7.15
   2-Trimethylaminoethylphosphonate + CTP ⇌ CMP-2-trimethylaminoethylphosphonate + PPi + H+  (cytosol)
   Genes: pit:PIN17_A0659
2. acetyl-CoA:demethylphosphinothricin N-acetyltransferase, EC 2.3.1.-, 2.3.1.183
   Demethylphosphinothricin + Acetyl-CoA ⇌ N-Adpt + CoA + H+  (cytosol)
   Genes: svc:STVA_27230
Subsystem: Phosphonate and phosphinate metabolism

1. Acrylamidase, EC 3.5.1.4
   Acrylamide + H2O → Acrylate + NH3  (cytosol)
   Genes: lagg:B0E33_10030
Subsystem: Styrene degradation

1. (S,S)-Butane-2,3-diol:NAD+ oxidoreductase, EC 1.1.1.76
   (S,S)-2,3-Butanediol + NAD ⇌ NADH + H+ + ACTN  (cytosol)
   Genes: nca:Noca_0078
2. Acetoin:NAD+ oxidoreductase, EC 1.1.1.-, 1.1.1.304, 1.1.1.5
   ACTN + NAD ⇌ DTYL + NADH + H+  (cytosol)
   Genes: nca:Noca_0078
Subsystem: Butanoate metabolism

1. O3-Acetyl-L-serine acetate-lyase (adding hydrogen sulfide), EC 2.5.1.47
   O-Acetyl-L-serine + Selenide ⇌ Selenocysteine + Acetate  (cytosol)
   Genes: vdn:NCTC11831_01718 or vdn:NCTC11831_00137
Subsystem: superpathway of seleno-compound metabolism

1. Trichloroethanol:NAD+ oxidoreductase, EC 1.1.1.1
   Chloral hydrate + NADH + H+ ⇌ Trichloroethanol + H2O + NAD  (cytosol)
   Genes: toc:Toce_0214
Subsystem: Metabolism of xenobiotics by cytochrome P450

1. Alcohol:Nad+ Oxidoreductase, EC 1.1.1.1
   (2-Naphthyl)methanol + NAD ⇌ 2-Naphthaldehyde + NADH + H+  (cytosol)
   Genes: toc:Toce_0214
2. 1-Hydroxymethylnaphthalene:Nad+ Oxidoreductase, EC 1.1.1.1
   1-Naphthalenemethanol + NAD ⇌ 1-Naphthaldehyde + NADH + H+  (cytosol)
   Genes: toc:Toce_0214
Subsystem: Naphthalene degradation

1. Retinol Dehydrogenase, EC 1.1.1.1, 1.1.1.105
   Retinol + NAD ⇌ Retinal + NADH + H+  (cytosol)
   Genes: toc:Toce_0214
Subsystem: Retinol metabolism

1. Glutathione: 15-HPETE oxidoreductase, EC 1.11.1.9
   15(S)-HPETE + 2 GSH → 15(S)-HETE + H2O + Oxidized glutathione  (cytosol)
   Genes: vdn:NCTC11831_01876
2. Glutathione: 5-HPETE oxidoreductase, EC 1.11.1.9
   5(S)-HPETE + 2 GSH → 5-HETE + H2O + Oxidized glutathione  (cytosol)
   Genes: vdn:NCTC11831_01876
Subsystem: Arachidonic acid metabolism

1. rxn07573, EC 1.1.1.-
   3-Oxostearoyl-CoA + NADPH + H+ ⇌ 3-Hydroxystearoyl-CoA + NADP  (cytosol)
   Genes: vdn:NCTC11831_01238
Subsystem: Biosynthesis of unsaturated fatty acids

1. Pyruvate Dehydrogenase, EC 1.2.1.-, 1.2.1.M10, 1.2.4.1
   NAD + CoA + Pyruvate ⇌ NADH + CO2 + Acetyl-CoA  (cytosol)
   Genes: tpe:Tpen_1824
Subsystem: pyruvate fermentation to acetate and lactate I

1. 2-Oxoglutarate dehydrogenase complex, EC 1.2.1.M9, 1.2.4.2, 1.8.1.4
   NAD + CoA + 2-Oxoglutarate ⇌ NADH + CO2 + Succinyl-CoA  (cytosol)
   Genes: tpe:Tpen_1824
Subsystem: superpathway of cytosolic glycolysis (plants), pyruvate dehydrogenase and TCA cycle

1. Atp:3'-Dephospho-Coa 5-Triphosphoribosyltransferase, EC 2.4.2.52, 2.7.8.25
   ATP + Dephospho-CoA ⇌ 2'-(5''-triphosphoribosyl)-3'-dephospho-CoA + Adenine  (cytosol)
   Genes: auh:AWM75_07060
Subsystem: citrate lyase activation

1. GDPmannose:dolichyl-phosphate O-beta-D-mannosyltransferase, EC 2.4.1.83
   Dolichyl phosphate + H+ + GDP-mannose ⇌ Dolichyl phosphate D-mannose + GDP  (cytosol)
   Genes: now:GBF35_17605
Subsystem: N-Glycan biosynthesis

1. Udp-N-Acetyl-D-Glucosamine:Undecaprenyl-Phosphate N-Acetyl-D-Glucosamine Phosphotransferase, EC 2.7.8.33
   UDP-N-acetylglucosamine + Undecaprenylphosphate ⇌ Undecaprenyl diphospho N-acetyl-glucosamine + UMP  (cytosol)
   Genes: vdn:NCTC11831_01669
Subsystem: enterobacterial common antigen biosynthesis

1. D-Arabinose-5-Phosphate Aldose-Ketose-Isomerase, EC 5.3.1.13
   D-Ribulose5-phosphate ⇌ D-Arabinose5-phosphate  (cytosol)
   Genes: vdn:NCTC11831_01397
Subsystem: superpathway of (Kdo)2-lipid A biosynthesis

1. cis-Aconitate carboxy-lyase, EC 4.1.1.6
   H+ + cis-Aconitate → Itaconate + CO2  (cytosol)
   Genes: frp:AX769_07395
Subsystem: C5-Branched dibasic acid metabolism

1. R07385, EC 3.1.4.4
   Plasmenylethanolamine + H2O ⇌ Aminoethanol + 2-Acyl-1-(1-alkenyl)-sn-glycero-3-phosphate + H+  (cytosol)
   Genes: fsi:Flexsi_0525
Subsystem: Ether lipid metabolism

1. RXN-9458.ce
   2 Fe2+ [extracellular] → 2 Fe2+ [cytosol]
Subsystem: iron reduction and absorption

1. 4-hydroxybenzaldehyde dehydrogenase, EC 1.2.1.-
   H2O + p-Hydroxybenzaldehyde + NAD(P)+ → 2 H+ + 4-Hydroxybenzoate + NADH-P-OR-NOP  (cytosol)
Subsystem: 4-coumarate degradation (anaerobic)

1. Trans Hexadecenoyl-[Acp] Reductase, EC 1.3.1.9
   NAD + Palmitoyl-ACP → NADH + H+ + (2E)-Hexadecenoyl-[acp]  (cytosol)
Subsystem: superpathway of fatty acid biosynthesis II (plant)